# Starch and sucrose metabolism - Aureimonas sp. OT7
KEGG pathway aala00500
Organism: Aureimonas sp. OT7 (Prokaryotes > Bacteria > Alphaproteobacteria > Aureimonas)
Genes are placed on KEGG's reference pathway by orthology. The organism may not use every step.
Class: Metabolism > Carbohydrate metabolism

Trehalose biosynthesis, D-glucose-1P => trehalose (module M00565, complete in this genome):
1. D-Glucose 1-phosphate => ADP-glucose. ATP + D-Glucose 1-phosphate <=> Diphosphate + ADP-glucose (R00948, EC 2.7.7.27). Catalysed by glucose-1-phosphate adenylyltransferase: glgC (IGS74_06880).
2. ADP-glucose => Amylose. ADP-glucose + Amylose <=> ADP + Amylose (R02421, EC 2.4.1.21). Catalysed by starch synthase: glgA (IGS74_06875).
3. Amylose <=> Starch (R02110, EC 2.4.1.18). Catalysed by 1,4-alpha-glucan branching enzyme: glgB (IGS74_05935).
4. Starch => Maltodextrin. Starch + n H2O <=> (n+1) Maltodextrin (R11261, EC 3.2.1.68). Catalysed by isoamylase: glgX (IGS74_07065).
5. Maltodextrin <=> 1-alpha-D-[(1->4)-alpha-D-Glucosyl](n-1)-alpha-D-glucopyranoside (R01824, EC 5.4.99.15). Catalysed by (1->4)-alpha-D-glucan 1-alpha-D-glucosylmutase: treY (IGS74_18610).
6. 1-alpha-D-[(1->4)-alpha-D-Glucosyl](n-1)-alpha-D-glucopyranoside => alpha,alpha-Trehalose. 1-alpha-D-[(1->4)-alpha-D-Glucosyl](n-1)-alpha-D-glucopyranoside + H2O <=> alpha,alpha-Trehalose + Maltodextrin (R11256, EC 3.2.1.141). Catalysed by maltooligosyltrehalose trehalohydrolase: treZ (IGS74_18620).

Glycogen degradation, glycogen => glucose-6P (module M00855, complete in this genome):
1. Starch => D-Glucose 1-phosphate. Starch + Orthophosphate <=> Amylose + D-Glucose 1-phosphate (R02111, EC 2.4.1.1). Catalysed by glycogen phosphorylase: IGS74_06885; 4-alpha-glucanotransferase: malQ (IGS74_18615); glycogen debranching enzyme: glgX (IGS74_06860).
2. D-Glucose 1-phosphate <=> D-Glucose 6-phosphate (R08639, EC 5.4.2.2). Catalysed by phosphoglucomutase: IGS74_06870.

Further reactions:
* D-Glucose 1-phosphate => UDP-glucose. UTP + D-Glucose 1-phosphate <=> Diphosphate + UDP-glucose (R00289, EC 2.7.7.9). Catalysed by UTP--glucose-1-phosphate uridylyltransferase: galU (IGS74_07915).
* D-Glucose => D-Glucose 6-phosphate. ATP + D-Glucose <=> ADP + D-Glucose 6-phosphate (R00299, EC 2.7.1.2). Catalysed by glucokinase: IGS74_19620.
* D-Glucose 6-phosphate <=> D-Fructose 6-phosphate (R00771, EC 5.3.1.9). Catalysed by glucose-6-phosphate isomerase: pgi (IGS74_06890).
* UDP-glucose + D-Glucose 6-phosphate => alpha,alpha'-Trehalose 6-phosphate. UDP-glucose + alpha-D-Glucose 6-phosphate <=> UDP + alpha,alpha'-Trehalose 6-phosphate (R02737, EC 2.4.1.15). Catalysed by trehalose 6-phosphate synthase: IGS74_03510.
* alpha,alpha'-Trehalose 6-phosphate => alpha,alpha-Trehalose. alpha,alpha'-Trehalose 6-phosphate + H2O <=> alpha,alpha-Trehalose + Orthophosphate (R02778, EC 3.1.3.12). Catalysed by trehalose 6-phosphate phosphatase: otsB (IGS74_03505).
* D-Glucose 1-phosphate + ADP-glucose => alpha-Maltose 1-phosphate. ADP-glucose + D-Glucose 1-phosphate <=> ADP + alpha-Maltose 1-phosphate (R11530, EC 2.4.1.342). Catalysed by alpha-maltose-1-phosphate synthase: IGS74_11645.
* alpha-Maltose 1-phosphate => Amylose. alpha-Maltose 1-phosphate + Amylose(n) <=> Orthophosphate + Amylose(n+2) (R09994, EC 2.4.99.16). Catalysed by starch synthase (maltosyl-transferring): IGS74_05925.
* Starch <=> Dextrin + Maltose (R02112, EC 3.2.1.1). Catalysed by maltose alpha-D-glucosyltransferase / alpha-amylase: treS (IGS74_05930).
* Maltose <=> alpha,alpha-Trehalose (R01557, EC 5.4.99.16). Catalysed by maltose alpha-D-glucosyltransferase / alpha-amylase: treS.
* Maltose => D-Glucose + Amylose. Amylose + n D-Glucose <=> n Maltose (R05196, EC 2.4.1.25). Catalysed by 4-alpha-glucanotransferase: malQ.
* Maltodextrin => Maltose. Maltodextrin + H2O <=> Maltose (R11262, EC 3.2.1.1). Catalysed by maltose alpha-D-glucosyltransferase / alpha-amylase: treS.
* UDP-glucose => Sucrose 6'-phosphate. UDP-glucose + D-Fructose 6-phosphate <=> UDP + Sucrose 6'-phosphate (R00766, EC 2.4.1.14). Catalysed by sucrose-phosphate synthase: IGS74_12200.
* D-Fructose => D-Fructose 6-phosphate. ATP + D-Fructose <=> ADP + D-Fructose 6-phosphate (R00760, EC 2.7.1.4). Catalysed by fructokinase: IGS74_07425.
* UDP-glucose => Cellulose. UDP-glucose + Cellulose <=> UDP + Cellulose (R02889, EC 2.4.1.12). Catalysed by cellulose synthase (UDP-forming): bcsA (IGS74_02385).

Modules complete in this genome:
* Trehalose biosynthesis, D-glucose-1P => trehalose (M00565)
* Glycogen degradation, glycogen => glucose-6P (M00855)
* Glycogen biosynthesis, glucose-1P => glycogen/starch (M00854)
